One subsystem of AGORA2 Bacteroides vulgatus ERR2230150, a genome-scale metabolic model of Bacteroides vulgatus ERR2230150, version 2.01: 110 reactions and 20 genes (part 2 of 2).

57. 9-methyl-decanoyl-ACPmalonyl-[acyl-carrier-protein] C-acyltransferase (decarboxylating), EC 2.3.1.41
   9-methyl-decanoyl-ACP + proton + Malonyl-[acyl-carrier protein] → 11-methyl-3-oxo-dodecanoyl-ACP + acyl carrier protein + Carbon dioxide  (cytosol)
   Genes: ERR2230150.contigs.RAST.CDS.2029 and (ERR2230150.contigs.RAST.CDS.4302 or ERR2230150.contigs.RAST.CDS.4334 or ERR2230150.contigs.RAST.CDS.4300)
   MetaNetX MNXR47564

58. 11-methyl-3-oxo-dodecanoyl-ACPNADP+ oxidoreductase, EC 1.1.1.100
   11-methyl-3-oxo-dodecanoyl-ACP + proton + Nicotinamide adenine dinucleotide phosphate - reduced ⇌ 11-methyl-3-hydroxy-dodecanoyl-ACP + Nicotinamide adenine dinucleotide phosphate  (cytosol)
   Genes: ERR2230150.contigs.RAST.CDS.3618 or ERR2230150.contigs.RAST.CDS.2736 or ERR2230150.contigs.RAST.CDS.4303 or ERR2230150.contigs.RAST.CDS.4223 or ERR2230150.contigs.RAST.CDS.1219 or ERR2230150.contigs.RAST.CDS.3081
   MetaNetX MNXR27671

59. 11-methyl-3-hydroxy-dodecanoyl-ACP hydro-lyase, EC 4.2.1.59
   11-methyl-3-hydroxy-dodecanoyl-ACP → 11-methyl-trans-dodec-2-enoyl-ACP + Water  (cytosol)
   MetaNetX MNXR27672

60. 11-methyl-trans-dodec-2-enoyl-ACPNAD+ oxidoreductase (A-specific), EC 1.3.1.9
   11-methyl-trans-dodec-2-enoyl-ACP + proton + Nicotinamide adenine dinucleotide - reduced → 11-methyl-dodecanoyl-ACP + Nicotinamide adenine dinucleotide  (cytosol)
   Genes: ERR2230150.contigs.RAST.CDS.2839
   MetaNetX MNXR27716

61. 4-methyl-3-oxo-hexanoyl-ACPmalonyl-[acyl-carrier-protein] C-acyltransferase (decarboxylating), EC 2.3.1.41
   2-methylbutanoyl-ACP,2-methylbutyryl-ACP + proton + Malonyl-[acyl-carrier protein] → 4-methyl-3-oxo-hexanoyl-ACP + acyl carrier protein + Carbon dioxide  (cytosol)
   Genes: (ERR2230150.contigs.RAST.CDS.4302 or ERR2230150.contigs.RAST.CDS.4334 or ERR2230150.contigs.RAST.CDS.4300) and ERR2230150.contigs.RAST.CDS.2029
   MetaNetX MNXR47554

62. 4-methyl-3-oxo-hexanoyl-ACPNADP+ oxidoreductase, EC 1.1.1.100
   4-methyl-3-oxo-hexanoyl-ACP + proton + Nicotinamide adenine dinucleotide phosphate - reduced ⇌ 4-methyl-3-hydroxy-hexanoyl-ACP + Nicotinamide adenine dinucleotide phosphate  (cytosol)
   Genes: ERR2230150.contigs.RAST.CDS.3081 or ERR2230150.contigs.RAST.CDS.2736 or ERR2230150.contigs.RAST.CDS.3618 or ERR2230150.contigs.RAST.CDS.1219 or ERR2230150.contigs.RAST.CDS.4223 or ERR2230150.contigs.RAST.CDS.4303
   MetaNetX MNXR27634

63. 4-methyl-3-hydroxy-hexanoyl-ACP hydro-lyase, EC 4.2.1.59
   4-methyl-3-hydroxy-hexanoyl-ACP → 4-methyl-trans-hex-2-enoyl-ACP + Water  (cytosol)
   MetaNetX MNXR27635

64. 4-methyl-trans-hex-2-enoyl-ACPNAD+ oxidoreductase (A-specific), EC 1.3.1.9
   4-methyl-trans-hex-2-enoyl-ACP + proton + Nicotinamide adenine dinucleotide - reduced → 4-methyl-hexanoyl-ACP + Nicotinamide adenine dinucleotide  (cytosol)
   Genes: ERR2230150.contigs.RAST.CDS.2839
   MetaNetX MNXR27707

65. 4-methyl-hexanoyl-ACPmalonyl-[acyl-carrier-protein] C-acyltransferase (decarboxylating), EC 2.3.1.41
   4-methyl-hexanoyl-ACP + proton + Malonyl-[acyl-carrier protein] → 6-methyl-3-oxo-octanoyl-ACP + acyl carrier protein + Carbon dioxide  (cytosol)
   Genes: ERR2230150.contigs.RAST.CDS.2029 and (ERR2230150.contigs.RAST.CDS.4302 or ERR2230150.contigs.RAST.CDS.4334 or ERR2230150.contigs.RAST.CDS.4300)
   MetaNetX MNXR47555

66. 6-methyl-3-oxo-octanoyl-ACPNADP+ oxidoreductase, EC 1.1.1.100
   6-methyl-3-oxo-octanoyl-ACP + proton + Nicotinamide adenine dinucleotide phosphate - reduced ⇌ 6-methyl-3-hydroxy-octanoyl-ACP + Nicotinamide adenine dinucleotide phosphate  (cytosol)
   Genes: ERR2230150.contigs.RAST.CDS.1219 or ERR2230150.contigs.RAST.CDS.4223 or ERR2230150.contigs.RAST.CDS.4303 or ERR2230150.contigs.RAST.CDS.3618 or ERR2230150.contigs.RAST.CDS.2736 or ERR2230150.contigs.RAST.CDS.3081
   MetaNetX MNXR27638

67. 6-methyl-3-hydroxy-octanoyl-ACP hydro-lyase, EC 4.2.1.59
   6-methyl-3-hydroxy-octanoyl-ACP → 6-methyl-trans-oct-2-enoyl-ACP + Water  (cytosol)
   MetaNetX MNXR27639

68. 6-methyl-trans-oct-2-enoyl-ACPNAD+ oxidoreductase (A-specific), EC 1.3.1.9
   6-methyl-trans-oct-2-enoyl-ACP + proton + Nicotinamide adenine dinucleotide - reduced → 6-methyl-octanoyl-ACP + Nicotinamide adenine dinucleotide  (cytosol)
   Genes: ERR2230150.contigs.RAST.CDS.2839
   MetaNetX MNXR27708

69. 6-methyl-octanoyl-ACPmalonyl-[acyl-carrier-protein] C-acyltransferase (decarboxylating), EC 2.3.1.41
   6-methyl-octanoyl-ACP + proton + Malonyl-[acyl-carrier protein] → 8-methyl-3-oxo-decanoyl-ACP + acyl carrier protein + Carbon dioxide  (cytosol)
   Genes: (ERR2230150.contigs.RAST.CDS.4300 or ERR2230150.contigs.RAST.CDS.4334 or ERR2230150.contigs.RAST.CDS.4302) and ERR2230150.contigs.RAST.CDS.2029
   MetaNetX MNXR47556

70. 8-methyl-3-oxo-decanoyl-ACPNADP+ oxidoreductase, EC 1.1.1.100
   8-methyl-3-oxo-decanoyl-ACP + proton + Nicotinamide adenine dinucleotide phosphate - reduced ⇌ 8-methyl-3-hydroxy-decanoyl-ACP + Nicotinamide adenine dinucleotide phosphate  (cytosol)
   Genes: ERR2230150.contigs.RAST.CDS.2736 or ERR2230150.contigs.RAST.CDS.3618 or ERR2230150.contigs.RAST.CDS.1219 or ERR2230150.contigs.RAST.CDS.4223 or ERR2230150.contigs.RAST.CDS.4303 or ERR2230150.contigs.RAST.CDS.3081
   MetaNetX MNXR27642

71. 8-methyl-3-hydroxy-decanoyl-ACP hydro-lyase, EC 4.2.1.59
   8-methyl-3-hydroxy-decanoyl-ACP → 8-methyl-trans-dec-2-enoyl-ACP + Water  (cytosol)
   MetaNetX MNXR27643

72. 8-methyl-trans-dec-2-enoyl-ACPNAD+ oxidoreductase (A-specific), EC 1.3.1.9
   8-methyl-trans-dec-2-enoyl-ACP + proton + Nicotinamide adenine dinucleotide - reduced → 8-methyl-decanoyl-ACP + Nicotinamide adenine dinucleotide  (cytosol)
   Genes: ERR2230150.contigs.RAST.CDS.2839
   MetaNetX MNXR27709

73. 8-methyl-decanoyl-ACPmalonyl-[acyl-carrier-protein] C-acyltransferase (decarboxylating), EC 2.3.1.41
   8-methyl-decanoyl-ACP + proton + Malonyl-[acyl-carrier protein] → 10-methyl-3-oxo-dodecanoyl-ACP + acyl carrier protein + Carbon dioxide  (cytosol)
   Genes: (ERR2230150.contigs.RAST.CDS.4302 or ERR2230150.contigs.RAST.CDS.4334 or ERR2230150.contigs.RAST.CDS.4300) and ERR2230150.contigs.RAST.CDS.2029
   MetaNetX MNXR47557

74. 10-methyl-3-oxo-dodecanoyl-ACPNADP+ oxidoreductase, EC 1.1.1.100
   10-methyl-3-oxo-dodecanoyl-ACP + proton + Nicotinamide adenine dinucleotide phosphate - reduced ⇌ 10-methyl-3-hydroxy-dodecanoyl-ACP + Nicotinamide adenine dinucleotide phosphate  (cytosol)
   Genes: ERR2230150.contigs.RAST.CDS.1219 or ERR2230150.contigs.RAST.CDS.4223 or ERR2230150.contigs.RAST.CDS.4303 or ERR2230150.contigs.RAST.CDS.3618 or ERR2230150.contigs.RAST.CDS.2736 or ERR2230150.contigs.RAST.CDS.3081
   MetaNetX MNXR27646

75. 10-methyl-3-hydroxy-dodecanoyl-ACP hydro-lyase, EC 4.2.1.59
   10-methyl-3-hydroxy-dodecanoyl-ACP → 10-methyl-trans-dodec-2-enoyl-ACP + Water  (cytosol)
   MetaNetX MNXR27647

76. 10-methyl-trans-dodec-2-enoyl-ACPNAD+ oxidoreductase (A-specific), EC 1.3.1.9
   10-methyl-trans-dodec-2-enoyl-ACP + proton + Nicotinamide adenine dinucleotide - reduced → 10-methyl-dodecanoyl-ACP + Nicotinamide adenine dinucleotide  (cytosol)
   Genes: ERR2230150.contigs.RAST.CDS.2839
   MetaNetX MNXR27710

77. 4-methyl-pentanoyl-ACPmalonyl-[acyl-carrier-protein] C-acyltransferase (decarboxylating), EC 2.3.1.41
   4-methyl-pentanoyl-ACP + proton + Malonyl-[acyl-carrier protein] → 6-methyl-3-oxo-heptanoyl-ACP + acyl carrier protein + Carbon dioxide  (cytosol)
   Genes: (ERR2230150.contigs.RAST.CDS.4302 or ERR2230150.contigs.RAST.CDS.4334 or ERR2230150.contigs.RAST.CDS.4300) and ERR2230150.contigs.RAST.CDS.2029
   MetaNetX MNXR47569

78. 6-methyl-3-oxo-heptanoyl-ACPNADP+ oxidoreductase, EC 1.1.1.100
   6-methyl-3-oxo-heptanoyl-ACP + proton + Nicotinamide adenine dinucleotide phosphate - reduced ⇌ 6-methyl-3-hydroxy-heptanoyl-ACP + Nicotinamide adenine dinucleotide phosphate  (cytosol)
   Genes: ERR2230150.contigs.RAST.CDS.3618 or ERR2230150.contigs.RAST.CDS.2736 or ERR2230150.contigs.RAST.CDS.4223 or ERR2230150.contigs.RAST.CDS.4303 or ERR2230150.contigs.RAST.CDS.1219 or ERR2230150.contigs.RAST.CDS.3081
   MetaNetX MNXR27688

79. 3-oxoacyl-[acyl-carrier-protein] synthase (n-C6:0), EC 2.3.1.41
   Butyryl-ACP (n-C4:0ACP) + proton + Malonyl-[acyl-carrier protein] → 3-Oxohexanoyl-[acyl-carrier protein] + acyl carrier protein + Carbon dioxide  (cytosol)
   Genes: (ERR2230150.contigs.RAST.CDS.2029 and (ERR2230150.contigs.RAST.CDS.4302 or ERR2230150.contigs.RAST.CDS.4334 or ERR2230150.contigs.RAST.CDS.4300)) or ERR2230150.contigs.RAST.CDS.4294
   MetaNetX MNXR81385

80. 3-oxoacyl-[acyl-carrier-protein] reductase (n-C6:0), EC 1.1.1.100
   3-Oxohexanoyl-[acyl-carrier protein] + proton + Nicotinamide adenine dinucleotide phosphate - reduced ⇌ (R)-3-Hydroxyhexanoyl-[acyl-carrier protein] + Nicotinamide adenine dinucleotide phosphate  (cytosol)
   Genes: ERR2230150.contigs.RAST.CDS.3081 or ERR2230150.contigs.RAST.CDS.3618 or ERR2230150.contigs.RAST.CDS.2736 or ERR2230150.contigs.RAST.CDS.4303 or ERR2230150.contigs.RAST.CDS.4223 or ERR2230150.contigs.RAST.CDS.1219
   MetaNetX MNXR68190

81. 3-hydroxyacyl-[acyl-carrier-protein] dehydratase (n-C6:0), EC 4.2.1.59
   (R)-3-Hydroxyhexanoyl-[acyl-carrier protein] → Water + trans-Hex-2-enoyl-[acyl-carrier protein]  (cytosol)
   MetaNetX MNXR68177

82. enoyl-[acyl-carrier-protein] reductase (NADH) (n-C6:0), EC 1.3.1.9
   proton + Nicotinamide adenine dinucleotide - reduced + trans-Hex-2-enoyl-[acyl-carrier protein] → Hexanoyl-ACP (n-C6:0ACP) + Nicotinamide adenine dinucleotide  (cytosol)
   Genes: ERR2230150.contigs.RAST.CDS.2839
   MetaNetX MNXR68780

83. 3-oxoacyl-[acyl-carrier-protein] synthase (n-C8:0), EC 2.3.1.41
   proton + Hexanoyl-ACP (n-C6:0ACP) + Malonyl-[acyl-carrier protein] → 3-Oxooctanoyl-[acyl-carrier protein] + acyl carrier protein + Carbon dioxide  (cytosol)
   Genes: ((ERR2230150.contigs.RAST.CDS.4300 or ERR2230150.contigs.RAST.CDS.4334 or ERR2230150.contigs.RAST.CDS.4302) and ERR2230150.contigs.RAST.CDS.2029) or ERR2230150.contigs.RAST.CDS.4294
   MetaNetX MNXR81386

84. 3-oxoacyl-[acyl-carrier-protein] reductase (n-C8:0), EC 1.1.1.100
   3-Oxooctanoyl-[acyl-carrier protein] + proton + Nicotinamide adenine dinucleotide phosphate - reduced ⇌ (R)-3-Hydroxyoctanoyl-[acyl-carrier protein] + Nicotinamide adenine dinucleotide phosphate  (cytosol)
   Genes: ERR2230150.contigs.RAST.CDS.3618 or ERR2230150.contigs.RAST.CDS.2736 or ERR2230150.contigs.RAST.CDS.4223 or ERR2230150.contigs.RAST.CDS.4303 or ERR2230150.contigs.RAST.CDS.1219 or ERR2230150.contigs.RAST.CDS.3081
   MetaNetX MNXR68191

85. 3-hydroxyacyl-[acyl-carrier-protein] dehydratase (n-C8:0), EC 4.2.1.59
   (R)-3-Hydroxyoctanoyl-[acyl-carrier protein] → Water + trans-Oct-2-enoyl-[acyl-carrier protein]  (cytosol)
   MetaNetX MNXR68178

86. enoyl-[acyl-carrier-protein] reductase (NADH) (n-C8:0), EC 1.3.1.9
   proton + Nicotinamide adenine dinucleotide - reduced + trans-Oct-2-enoyl-[acyl-carrier protein] → Nicotinamide adenine dinucleotide + Octanoyl-ACP (n-C8:0ACP)  (cytosol)
   Genes: ERR2230150.contigs.RAST.CDS.2839
   MetaNetX MNXR68782

87. 6-methyl-heptanoyl-ACPmalonyl-[acyl-carrier-protein] C-acyltransferase (decarboxylating), EC 2.3.1.41
   6-methyl-heptanoyl-ACP + proton + Malonyl-[acyl-carrier protein] → 8-methyl-3-oxo-nonanoyl-ACP + acyl carrier protein + Carbon dioxide  (cytosol)
   Genes: ERR2230150.contigs.RAST.CDS.2029 and (ERR2230150.contigs.RAST.CDS.4334 or ERR2230150.contigs.RAST.CDS.4300 or ERR2230150.contigs.RAST.CDS.4302)
   MetaNetX MNXR47570

88. 8-methyl-3-oxo-nonanoyl-ACPNADP+ oxidoreductase, EC 1.1.1.100
   8-methyl-3-oxo-nonanoyl-ACP + proton + Nicotinamide adenine dinucleotide phosphate - reduced ⇌ 8-methyl-3-hydroxy-nonanoyl-ACP + Nicotinamide adenine dinucleotide phosphate  (cytosol)
   Genes: ERR2230150.contigs.RAST.CDS.3081 or ERR2230150.contigs.RAST.CDS.4223 or ERR2230150.contigs.RAST.CDS.4303 or ERR2230150.contigs.RAST.CDS.1219 or ERR2230150.contigs.RAST.CDS.3618 or ERR2230150.contigs.RAST.CDS.2736
   MetaNetX MNXR27692

89. 8-methyl-nonanoyl-ACPmalonyl-[acyl-carrier-protein] C-acyltransferase (decarboxylating), EC 2.3.1.41
   8-methyl-nonanoyl-ACP + proton + Malonyl-[acyl-carrier protein] → 10-methyl-3-oxo-undecanoyl-ACP + acyl carrier protein + Carbon dioxide  (cytosol)
   Genes: (ERR2230150.contigs.RAST.CDS.4302 or ERR2230150.contigs.RAST.CDS.4334 or ERR2230150.contigs.RAST.CDS.4300) and ERR2230150.contigs.RAST.CDS.2029
   MetaNetX MNXR47571

90. 10-methyl-3-oxo-undecanoyl-ACPNADP+ oxidoreductase, EC 1.1.1.100
   10-methyl-3-oxo-undecanoyl-ACP + proton + Nicotinamide adenine dinucleotide phosphate - reduced ⇌ 10-methyl-3-hydroxy-undecanoyl-ACP + Nicotinamide adenine dinucleotide phosphate  (cytosol)
   Genes: ERR2230150.contigs.RAST.CDS.3081 or ERR2230150.contigs.RAST.CDS.4303 or ERR2230150.contigs.RAST.CDS.4223 or ERR2230150.contigs.RAST.CDS.1219 or ERR2230150.contigs.RAST.CDS.2736 or ERR2230150.contigs.RAST.CDS.3618
   MetaNetX MNXR27696

91. beta-ketoacyl-ACP synthase, EC 2.3.1.41
   Acetyl-ACP + proton + Malonyl-[acyl-carrier protein] → acyl carrier protein + Acetoacetyl-ACP + Carbon dioxide  (cytosol)
   Genes: (ERR2230150.contigs.RAST.CDS.2029 and (ERR2230150.contigs.RAST.CDS.4300 or ERR2230150.contigs.RAST.CDS.4334 or ERR2230150.contigs.RAST.CDS.4302)) or ERR2230150.contigs.RAST.CDS.4294
   MetaNetX MNXR83172

92. 3-oxoacyl-[acyl-carrier-protein] reductase (n-C4:0), EC 1.1.1.100
   Acetoacetyl-ACP + proton + Nicotinamide adenine dinucleotide phosphate - reduced ⇌ (3R)-3-Hydroxyacyl-[acyl-carrier protein] + Nicotinamide adenine dinucleotide phosphate  (cytosol)
   Genes: ERR2230150.contigs.RAST.CDS.4303 or ERR2230150.contigs.RAST.CDS.4223 or ERR2230150.contigs.RAST.CDS.1219 or ERR2230150.contigs.RAST.CDS.3618 or ERR2230150.contigs.RAST.CDS.2736 or ERR2230150.contigs.RAST.CDS.3081
   MetaNetX MNXR74285

93. 3-hydroxyacyl-[acyl-carrier-protein] dehydratase (n-C4:0), EC 4.2.1.59
   (3R)-3-Hydroxyacyl-[acyl-carrier protein] → But-2-enoyl-[acyl-carrier protein] + Water  (cytosol)
   MetaNetX MNXR71008

94. enoyl-[acyl-carrier-protein] reductase (NADH) (n-C4:0), EC 1.3.1.9
   But-2-enoyl-[acyl-carrier protein] + proton + Nicotinamide adenine dinucleotide - reduced → Butyryl-ACP (n-C4:0ACP) + Nicotinamide adenine dinucleotide  (cytosol)
   Genes: ERR2230150.contigs.RAST.CDS.2839

95. 12-methyl-trans-tridec-2-enoyl-ACPNAD+ oxidoreductase (A-specific), EC 1.3.1.9
   12-methyl-trans-tridec-2-enoyl-ACP + proton + Nicotinamide adenine dinucleotide - reduced → 12-methyl-tridecanoyl-ACP + Nicotinamide adenine dinucleotide  (cytosol)
   Genes: ERR2230150.contigs.RAST.CDS.2839
   MetaNetX MNXR27723

96. 14-methyl-trans-pentadec-2-enoyl-ACPNAD+ oxidoreductase (A-specific), EC 1.3.1.9
   14-methyl-trans-pentadec-2-enoyl-ACP + proton + Nicotinamide adenine dinucleotide - reduced → 14-methyl-pentadecanoyl-ACP + Nicotinamide adenine dinucleotide  (cytosol)
   Genes: ERR2230150.contigs.RAST.CDS.2839
   MetaNetX MNXR27724

97. 4-methyl-trans-pent-2-enoyl-ACPNAD+ oxidoreductase (A-specific), EC 1.3.1.9
   4-methyl-trans-pent-2-enoyl-ACP + proton + Nicotinamide adenine dinucleotide - reduced → 4-methyl-pentanoyl-ACP + Nicotinamide adenine dinucleotide  (cytosol)
   Genes: ERR2230150.contigs.RAST.CDS.2839
   MetaNetX MNXR27719

98. 6-methyl-trans-hept-2-enoyl-ACPNAD+ oxidoreductase (A-specific), EC 1.3.1.9
   6-methyl-trans-hept-2-enoyl-ACP + proton + Nicotinamide adenine dinucleotide - reduced → 6-methyl-heptanoyl-ACP + Nicotinamide adenine dinucleotide  (cytosol)
   Genes: ERR2230150.contigs.RAST.CDS.2839
   MetaNetX MNXR27720

99. 8-methyl-trans-non-2-enoyl-ACPNAD+ oxidoreductase (A-specific), EC 1.3.1.9
   8-methyl-trans-non-2-enoyl-ACP + proton + Nicotinamide adenine dinucleotide - reduced → 8-methyl-nonanoyl-ACP + Nicotinamide adenine dinucleotide  (cytosol)
   Genes: ERR2230150.contigs.RAST.CDS.2839
   MetaNetX MNXR27721

100. Fatty-Acid- Coenzyme A Ligase (Tetradecanoate), EC 6.2.1.3
   ATP + Coenzyme A + tetradecanoate (n-C14:0) → AMP + Diphosphate + Tetradecanoyl-CoA (n-C14:0CoA)  (cytosol)
   Genes: ERR2230150.contigs.RAST.CDS.4601 or ERR2230150.contigs.RAST.CDS.3164 or ERR2230150.contigs.RAST.CDS.2491 or ERR2230150.contigs.RAST.CDS.1357 or ERR2230150.contigs.RAST.CDS.4224 or ERR2230150.contigs.RAST.CDS.2061 or ERR2230150.contigs.RAST.CDS.2737 or ERR2230150.contigs.RAST.CDS.2738

101. C160 Fatty Acid Activation, EC 6.2.1.3
   ATP + Coenzyme A + Hexadecanoate (n-C16:0) → AMP + Palmitoyl-CoA (n-C16:0CoA) + Diphosphate  (cytosol)
   Genes: ERR2230150.contigs.RAST.CDS.4601 or ERR2230150.contigs.RAST.CDS.1357 or ERR2230150.contigs.RAST.CDS.4224 or ERR2230150.contigs.RAST.CDS.3164 or ERR2230150.contigs.RAST.CDS.2491 or ERR2230150.contigs.RAST.CDS.2737 or ERR2230150.contigs.RAST.CDS.2738 or ERR2230150.contigs.RAST.CDS.2061

102. Fatty-Acid- Coenzyme A Ligase (Hexadecenoate)
   ATP + Coenzyme A + Hexadecenoate (n-C16:1) ⇌ AMP + Hexadecenoyl-CoA (n-C16:1CoA) + Diphosphate  (cytosol)
   Genes: ERR2230150.contigs.RAST.CDS.4601 or ERR2230150.contigs.RAST.CDS.2061 or ERR2230150.contigs.RAST.CDS.2738 or ERR2230150.contigs.RAST.CDS.2737 or ERR2230150.contigs.RAST.CDS.3164 or ERR2230150.contigs.RAST.CDS.2491 or ERR2230150.contigs.RAST.CDS.1357 or ERR2230150.contigs.RAST.CDS.4224
   MetaNetX MNXR99156

103. C180 Fatty Acid Activation, EC 6.2.1.3
   ATP + Coenzyme A + octadecanoate (n-C18:0) → AMP + Diphosphate + Stearoyl-CoA (n-C18:0CoA)  (cytosol)
   Genes: ERR2230150.contigs.RAST.CDS.2738 or ERR2230150.contigs.RAST.CDS.2737 or ERR2230150.contigs.RAST.CDS.2061 or ERR2230150.contigs.RAST.CDS.1357 or ERR2230150.contigs.RAST.CDS.4224 or ERR2230150.contigs.RAST.CDS.2491 or ERR2230150.contigs.RAST.CDS.3164 or ERR2230150.contigs.RAST.CDS.4601

104. C181 Fatty Acid Activation, EC 6.2.1.3
   ATP + Coenzyme A + octadecenoate (n-C18:1) → AMP + Octadecenoyl-CoA (n-C18:1CoA) + Diphosphate  (cytosol)
   Genes: ERR2230150.contigs.RAST.CDS.4601 or ERR2230150.contigs.RAST.CDS.2491 or ERR2230150.contigs.RAST.CDS.3164 or ERR2230150.contigs.RAST.CDS.4224 or ERR2230150.contigs.RAST.CDS.1357 or ERR2230150.contigs.RAST.CDS.2061 or ERR2230150.contigs.RAST.CDS.2737 or ERR2230150.contigs.RAST.CDS.2738

105. fatty-acid--CoA ligase (ANTEISO15), EC 6.2.1.3
   ATP + Coenzyme A + Fatty acid (Anteiso-C15:0) ⇌ fa4coa,Anteiso-C15:0 CoA Anteisopentadecanoyl-CoA + AMP + Diphosphate  (cytosol)
   Genes: ERR2230150.contigs.RAST.CDS.1357 or ERR2230150.contigs.RAST.CDS.4224 or ERR2230150.contigs.RAST.CDS.3164 or ERR2230150.contigs.RAST.CDS.2491 or ERR2230150.contigs.RAST.CDS.2738 or ERR2230150.contigs.RAST.CDS.2737 or ERR2230150.contigs.RAST.CDS.2061 or ERR2230150.contigs.RAST.CDS.4601
   MetaNetX MNXR27602

106. fatty-acid--CoA ligase (ANTEISO17), EC 6.2.1.3
   ATP + Coenzyme A + Fatty acid (Anteiso-C17:0) ⇌ fa12coa,Anteiso-C17:0 CoA Anteisoheptadecanoyl-CoA + AMP + Diphosphate  (cytosol)
   Genes: ERR2230150.contigs.RAST.CDS.4601 or ERR2230150.contigs.RAST.CDS.2738 or ERR2230150.contigs.RAST.CDS.2737 or ERR2230150.contigs.RAST.CDS.2061 or ERR2230150.contigs.RAST.CDS.1357 or ERR2230150.contigs.RAST.CDS.4224 or ERR2230150.contigs.RAST.CDS.3164 or ERR2230150.contigs.RAST.CDS.2491
   MetaNetX MNXR27605

107. fatty-acid--CoA ligase (ISO14), EC 6.2.1.3
   ATP + Coenzyme A + Fatty acid (Iso-C14:0) ⇌ AMP + fa1coa,Iso-C14:0 CoA Isotetradecanoyl-CoA + Diphosphate  (cytosol)
   Genes: ERR2230150.contigs.RAST.CDS.3164 or ERR2230150.contigs.RAST.CDS.2491 or ERR2230150.contigs.RAST.CDS.1357 or ERR2230150.contigs.RAST.CDS.4224 or ERR2230150.contigs.RAST.CDS.2061 or ERR2230150.contigs.RAST.CDS.2738 or ERR2230150.contigs.RAST.CDS.2737 or ERR2230150.contigs.RAST.CDS.4601
   MetaNetX MNXR27601

108. fatty-acid--CoA ligase (ISO15), EC 6.2.1.3
   ATP + Coenzyme A + Fatty acid (Iso-C15:0) ⇌ AMP + fa3coa,Iso-C15:0 CoA Isopentadecanoyl-CoA + Diphosphate  (cytosol)
   Genes: ERR2230150.contigs.RAST.CDS.4601 or ERR2230150.contigs.RAST.CDS.4224 or ERR2230150.contigs.RAST.CDS.1357 or ERR2230150.contigs.RAST.CDS.3164 or ERR2230150.contigs.RAST.CDS.2491 or ERR2230150.contigs.RAST.CDS.2737 or ERR2230150.contigs.RAST.CDS.2738 or ERR2230150.contigs.RAST.CDS.2061
   MetaNetX MNXR27603

109. fatty-acid--CoA ligase (ISO16), EC 6.2.1.3
   ATP + Coenzyme A + Fatty acid (iso-C16:0) ⇌ AMP + fa6coa,Iso-C16:0 CoA Isohexadecanoyl-CoA + Diphosphate  (cytosol)
   Genes: ERR2230150.contigs.RAST.CDS.4601 or ERR2230150.contigs.RAST.CDS.2737 or ERR2230150.contigs.RAST.CDS.2738 or ERR2230150.contigs.RAST.CDS.2061 or ERR2230150.contigs.RAST.CDS.1357 or ERR2230150.contigs.RAST.CDS.4224 or ERR2230150.contigs.RAST.CDS.3164 or ERR2230150.contigs.RAST.CDS.2491
   MetaNetX MNXR27604

110. fatty-acid--CoA ligase (ISO17), EC 6.2.1.3
   ATP + Coenzyme A + Fatty acid (Iso-C17:0) ⇌ AMP + fa11coa, Iso-C17:0 CoA Isoheptadecanoyl-CoA + Diphosphate  (cytosol)
   Genes: ERR2230150.contigs.RAST.CDS.4224 or ERR2230150.contigs.RAST.CDS.1357 or ERR2230150.contigs.RAST.CDS.2491 or ERR2230150.contigs.RAST.CDS.3164 or ERR2230150.contigs.RAST.CDS.2738 or ERR2230150.contigs.RAST.CDS.2737 or ERR2230150.contigs.RAST.CDS.2061 or ERR2230150.contigs.RAST.CDS.4601
   MetaNetX MNXR27606

Subsystem: Fatty acid synthesis